One subsystem of L_lactis_3A (DriesClose/Validation-PaRMMoSaHN), a genome-scale metabolic model of an organism or community that the file does not name: 7 reactions and 3 genes.

reaction | equation | compartment | EC | gene rule | PMID
L-Aspartate:2-oxoglutarate aminotransferase | 2-Oxoglutarate + L-Aspartate ⇌ L-Glutamate + Oxaloacetate | cytosol | 2.6.1.1 | EABAIN_00200 or EABAIN_00975 or EABAIN_10010 | -
L-Phenylalanine:2-oxoglutarate aminotransferase | 2-Oxoglutarate + L-Phenylalanine ⇌ L-Glutamate + Phenylpyruvate | cytosol | 2.6.1.1, 2.6.1.57, 2.6.1.27 | EABAIN_00200 or EABAIN_00975 or EABAIN_10010 | -
L-Tyrosine:2-oxoglutarate aminotransferase | 2-Oxoglutarate + L-Tyrosine ⇌ L-Glutamate + p-hydroxyphenylpyruvate | cytosol | 2.6.1.1 | EABAIN_00200 or EABAIN_00975 or EABAIN_10010 | -
L-Cysteine:2-oxoglutarate aminotransferase | 2-Oxoglutarate + L-Cysteine ⇌ L-Glutamate + Mercaptopyruvate | cytosol | 2.6.1.1 | EABAIN_00200 or EABAIN_00975 or EABAIN_10010 | -
L-Cysteate:2-oxoglutarate aminotransferase | 2-Oxoglutarate + L-Cysteate ⇌ L-Glutamate + 3-Sulfopyruvate | cytosol | 2.6.1.1 | EABAIN_00200 or EABAIN_00975 or EABAIN_10010 | -
3-Sulfino-L-alanine:2-oxoglutarate aminotransferase | 2-Oxoglutarate + 3-Sulfinoalanine ⇌ L-Glutamate + 3-Sulfinopyruvate | cytosol | 2.6.1.1 | EABAIN_00200 or EABAIN_00975 or EABAIN_10010 | -
L-erythro-4-Hydroxyglutamate:2-oxoglutarate aminotransferase | 2-Oxoglutarate + (2S,4R)-2-amino-4-hydroxypentanedioate ⇌ L-Glutamate + (2R)-2-hydroxy-4-oxopentanedioate | cytosol | 2.6.1.1 | EABAIN_00200 or EABAIN_00975 or EABAIN_10010 | -

Genes: EABAIN_00200, EABAIN_00975, EABAIN_10010

Subsystem: L-aspartate degradation II